Taurine and hypotaurine metabolism in Ligilactobacillus salivarius
Subsystem of Lactobacillus salivarius strain KLW007 (Tjmoutinho/Lactobacillus), a genome-scale metabolic model of Ligilactobacillus salivarius. It holds 3 reactions and 5 genes.
The model file names no subsystems; reactions are grouped by the subsystem or pathway that their identifiers have in BiGG, VMH, KEGG or MetaCyc, so a group may be only a fragment of its pathway.

1. ATP:acetate phosphotransferase, EC 2.7.2.1, 2.7.2.15
   ATP + Acetate ⇌ ADP + Acetylphosphate  (cytosol)
   Genes: 1624__SBML_DOTaSBML_DOT__peg_._1277 or 1624__SBML_DOTaSBML_DOT__peg_._674

2. acetyl-CoA:phosphate acetyltransferase, EC 2.3.1.8
   Phosphate + Acetyl-CoA ⇌ CoA + Acetylphosphate  (cytosol)
   Genes: 1624__SBML_DOTaSBML_DOT__peg_._1449

3. L-arginine:taurine amidinotransferase, EC 2.1.4.1
   L-Arginine + Taurine ⇌ Ornithine + Taurocyamine  (cytosol)
   Genes: 1624__SBML_DOTaSBML_DOT__peg_._1051 or 1624__SBML_DOTaSBML_DOT__peg_._590